One subsystem of AGORA2 Salmonella enterica subsp enterica serovar Enteritidis str 648901 6 18, a genome-scale metabolic model of Salmonella enterica subsp enterica serovar Enteritidis str 648901 6 18, version 2.01: 415 reactions (part 1 of 2).

1. (S)-propane-1,2-diol diffusion extracellular to periplasm
   (S)-propane-1,2-diol [extracellular space] <-> (S)-propane-1,2-diol [periplasm]

2. S-Propane-1,2-diol facilitated transport, periplasmatic
   (S)-propane-1,2-diol [periplasm] <-> (S)-propane-1,2-diol [cytosol]

3. 1,5-Diaminopentane diffusion extracellular to periplasm
   1,5-Diaminopentane [extracellular space] <-> 1,5-Diaminopentane [periplasm]

4. Lysine/Cadaverine antiporter, periplasmatic
   1,5-Diaminopentane [cytosol] + H+ [periplasm] + L-lysine [periplasm] <-> 1,5-Diaminopentane [periplasm] + H+ [cytosol] + L-lysine [cytosol]

5. L-lysine reversible transport via proton symport, periplasmatic
   H+ [periplasm] + L-lysine [periplasm] <-> H+ [cytosol] + L-lysine [cytosol]

6. L-lysine transport out via proton antiport (cytoplasm to extracellular), periplasmatic
   H+ [periplasm] + L-lysine [cytosol] -> H+ [cytosol] + L-lysine [periplasm]

7. L-lysine diffusion extracellular to periplasm
   L-lysine [extracellular space] <-> L-lysine [periplasm]

8. 1,5-Diaminopentane (cadaverine) export, periplasmatic
   1,5-Diaminopentane [cytosol] -> 1,5-Diaminopentane [periplasm]

9. 2-Dehydro-3-deoxy-D-gluconate diffusion extracellular to periplasm
   2-Dehydro-3-deoxy-D-gluconate [extracellular space] <-> 2-Dehydro-3-deoxy-D-gluconate [periplasm]

10. 2-dehydro-3-deoxy-D-gluconate transport via proton symport, reversible, periplasmatic
   2-Dehydro-3-deoxy-D-gluconate [periplasm] + H+ [periplasm] <-> 2-Dehydro-3-deoxy-D-gluconate [cytosol] + H+ [cytosol]

11. 2-Demethylmenaquinone 8 diffusion extracellular to periplasm
   2-Demethylmenaquinone 8 [extracellular space] <-> 2-Demethylmenaquinone 8 [periplasm]

12. 2-Demethylmenaquinone 8 uptake via ABC transporter, periplasmatic
   2-Demethylmenaquinone 8 [periplasm] + ATP [cytosol] + H2O [cytosol] -> 2-Demethylmenaquinone 8 [cytosol] + ADP [cytosol] + H+ [cytosol] + phosphate [cytosol]

13. (3,4-dihydroxyphenyl)acetate diffusion extracellular to periplasm
   (3,4-dihydroxyphenyl)acetate [extracellular space] <-> (3,4-dihydroxyphenyl)acetate [periplasm]

14. (3,4-dihydroxyphenyl)acetate transport in via proton symport reversible, periplasmatic
   (3,4-dihydroxyphenyl)acetate [periplasm] + H+ [periplasm] <-> (3,4-dihydroxyphenyl)acetate [cytosol] + H+ [cytosol]

15. L-dopa diffusion extracellular to periplasm
   L-dopa [extracellular space] <-> L-dopa [periplasm]

16. L-Dopa/Dopamine antiport, periplasmatic
   L-dopa [periplasm] + Dopamine [cytosol] <-> L-dopa [cytosol] + Dopamine [periplasm]

17. Dopamine diffusion extracellular to periplasm
   Dopamine [extracellular space] <-> Dopamine [periplasm]

18. 3-Hydroxyphenylacetate diffusion extracellular to periplasm
   3-Hydroxyphenylacetate [extracellular space] <-> 3-Hydroxyphenylacetate [periplasm]

19. 3-Hydroxyphenylacetate transport in via proton symport reversible, periplasmatic
   3-Hydroxyphenylacetate [periplasm] + H+ [periplasm] <-> 3-Hydroxyphenylacetate [cytosol] + H+ [cytosol]

20. 4-Aminobutanoate diffusion extracellular to periplasm
   4-Aminobutanoate [extracellular space] <-> 4-Aminobutanoate [periplasm]

21. Transport of 4-Aminobutyrate  via Proton Symport, Reversible, periplasmatic
   4-Aminobutanoate [periplasm] + H+ [periplasm] <-> 4-Aminobutanoate [cytosol] + H+ [cytosol]

22. (4-hydroxyphenyl)acetaldehyde diffusion extracellular to periplasm
   (4-hydroxyphenyl)acetaldehyde [extracellular space] <-> (4-hydroxyphenyl)acetaldehyde [periplasm]

23. (4-hydroxyphenyl)acetaldehyde transport in via proton symport reversible, periplasmatic
   (4-hydroxyphenyl)acetaldehyde [periplasm] + H+ [periplasm] <-> (4-hydroxyphenyl)acetaldehyde [cytosol] + H+ [cytosol]

24. 5-aminosalicylic acid (Mesalamine) diffusion extracellular to periplasm
   5-Aminosalicylic Acid (Mesalamine) [extracellular space] <-> 5-Aminosalicylic Acid (Mesalamine) [periplasm]

25. 5-aminosalicylic acid permease, periplasmatic
   5-Aminosalicylic Acid (Mesalamine) [periplasm] <-> 5-Aminosalicylic Acid (Mesalamine) [cytosol]

26. 5-Fluorouracil diffusion extracellular to periplasm
   5-Fluorouracil [extracellular space] <-> 5-Fluorouracil [periplasm]

27. 5-Fluorouracil transport via Faciliated Diffusion, periplasmatic
   5-Fluorouracil [periplasm] <-> 5-Fluorouracil [cytosol]

28. 7-Aminoclonazepam diffusion extracellular to periplasm
   7-Aminoclonazepam [extracellular space] <-> 7-Aminoclonazepam [periplasm]

29. N-Acetyl-5-Aminosalicylic Acid permease, periplasmatic
   N-Acetyl-5-Aminosalicylic Acid [cytosol] <-> N-Acetyl-5-Aminosalicylic Acid [periplasm]

30. N-Acetyl-5-Aminosalicylic Acid diffusion extracellular to periplasm
   N-Acetyl-5-Aminosalicylic Acid [extracellular space] <-> N-Acetyl-5-Aminosalicylic Acid [periplasm]

31. acetaldehyde diffusion extracellular to periplasm
   Acetaldehyde [extracellular space] <-> Acetaldehyde [periplasm]

32. Acetaldehyde Reversible Transport, periplasmatic
   Acetaldehyde [periplasm] <-> Acetaldehyde [cytosol]

33. N-acetyl-D-glucosamine diffusion extracellular to periplasm
   N-acetyl-D-glucosamine [extracellular space] <-> N-acetyl-D-glucosamine [periplasm]

34. N-acetylglucosamine transport via proton symport irreversible, periplasmatic
   N-acetyl-D-glucosamine [periplasm] + H+ [periplasm] -> N-acetyl-D-glucosamine [cytosol] + H+ [cytosol]

35. N-Acetyl-D-glucosamine transport via PEP:Pyr PTS, periplasmatic
   N-acetyl-D-glucosamine [periplasm] + Phosphoenolpyruvate [cytosol] -> N-acetyl-D-glucosamine 6-phosphate(2-) [cytosol] + Pyruvate [cytosol]

36. Transport of Pyruvate Reversible via Proton Symport, periplasmatic
   H+ [periplasm] + Pyruvate [periplasm] <-> H+ [cytosol] + Pyruvate [cytosol]

37. N-Acetylisoniazid permease, periplasmatic
   N-Acetylisoniazid [cytosol] <-> N-Acetylisoniazid [periplasm]

38. N-Acetylisoniazid diffusion extracellular to periplasm
   N-Acetylisoniazid [extracellular space] <-> N-Acetylisoniazid [periplasm]

39. N-acetylneuraminate diffusion extracellular to periplasm
   N-acetylneuraminate [extracellular space] <-> N-acetylneuraminate [periplasm]

40. N-acetylneuraminic acid uptake via ABC transporter, periplasmatic
   N-acetylneuraminate [periplasm] + ATP [cytosol] + H2O [cytosol] -> N-acetylneuraminate [cytosol] + ADP [cytosol] + H+ [cytosol] + phosphate [cytosol]

41. acetate diffusion extracellular to periplasm
   Acetate [extracellular space] <-> Acetate [periplasm]

42. acetate transporter, periplasmatic
   Acetate [periplasm] <-> Acetate [cytosol]

43. Adenine diffusion extracellular to periplasm
   Adenine [extracellular space] <-> Adenine [periplasm]

44. Adenosylcobalamin diffusion extracellular to periplasm
   Adenosylcobalamin [extracellular space] <-> Adenosylcobalamin [periplasm]

45. Adenosylcobalamin transport via ABC system, periplasmatic
   Adenosylcobalamin [periplasm] + ATP [cytosol] + H2O [cytosol] -> Adenosylcobalamin [cytosol] + ADP [cytosol] + H+ [cytosol] + phosphate [cytosol]

46. Release of B12 by SIMPle Diffusion, periplasmatic
   Adenosylcobalamin [cytosol] -> Adenosylcobalamin [periplasm]

47. 2-Oxoglutarate diffusion extracellular to periplasm
   2-Oxoglutarate [extracellular space] <-> 2-Oxoglutarate [periplasm]

48. 2-oxoglutarate reversible transport via symport, periplasmatic
   2-Oxoglutarate [periplasm] + H+ [periplasm] <-> 2-Oxoglutarate [cytosol] + H+ [cytosol]

49. L-alanyl-L-aspartate diffusion extracellular to periplasm
   L-alanyl-L-aspartate [extracellular space] <-> L-alanyl-L-aspartate [periplasm]

50. L-alanyl-L-aspartate transport via ABC system, periplasmatic
   L-alanyl-L-aspartate [periplasm] + ATP [cytosol] + H2O [cytosol] -> ADP [cytosol] + L-alanyl-L-aspartate [cytosol] + H+ [cytosol] + phosphate [cytosol]

51. L-alanyl-L-glutamine diffusion extracellular to periplasm
   L-alanyl-L-glutamine [extracellular space] <-> L-alanyl-L-glutamine [periplasm]

52. L-alanyl-L-glutamine transport via ABC system, periplasmatic
   L-alanyl-L-glutamine [periplasm] + ATP [cytosol] + H2O [cytosol] -> ADP [cytosol] + L-alanyl-L-glutamine [cytosol] + H+ [cytosol] + phosphate [cytosol]

53. L-alanyl-L-glutamate diffusion extracellular to periplasm
   L-alanyl-L-glutamate [extracellular space] <-> L-alanyl-L-glutamate [periplasm]

54. L-alanyl-L-glutamate transport via ABC system, periplasmatic
   L-alanyl-L-glutamate [periplasm] + ATP [cytosol] + H2O [cytosol] -> ADP [cytosol] + L-alanyl-L-glutamate [cytosol] + H+ [cytosol] + phosphate [cytosol]

55. L-alanylglycine diffusion extracellular to periplasm
   L-alanylglycine [extracellular space] <-> L-alanylglycine [periplasm]

56. L-alanylglycine transport via ABC system, periplasmatic
   L-alanylglycine [periplasm] + ATP [cytosol] + H2O [cytosol] -> ADP [cytosol] + L-alanylglycine [cytosol] + H+ [cytosol] + phosphate [cytosol]

57. L-alanyl-L-histidine diffusion extracellular to periplasm
   L-alanyl-L-histidine [extracellular space] <-> L-alanyl-L-histidine [periplasm]

58. L-alanyl-L-histidine transport via ABC system, periplasmatic
   L-alanyl-L-histidine [periplasm] + ATP [cytosol] + H2O [cytosol] -> ADP [cytosol] + L-alanyl-L-histidine [cytosol] + H+ [cytosol] + phosphate [cytosol]

59. L-alanyl-L-leucine diffusion extracellular to periplasm
   L-alanyl-L-leucine [extracellular space] <-> L-alanyl-L-leucine [periplasm]

60. L-alanyl-L-leucine transport via ABC system, periplasmatic
   L-alanyl-L-leucine [periplasm] + ATP [cytosol] + H2O [cytosol] -> ADP [cytosol] + L-alanyl-L-leucine [cytosol] + H+ [cytosol] + phosphate [cytosol]

61. L-alanyl-L-threonine diffusion extracellular to periplasm
   L-alanyl-L-threonine [extracellular space] <-> L-alanyl-L-threonine [periplasm]

62. L-alanyl-L-threonine transport via ABC system, periplasmatic
   L-alanyl-L-threonine [periplasm] + ATP [cytosol] + H2O [cytosol] -> ADP [cytosol] + L-alanyl-L-threonine [cytosol] + H+ [cytosol] + phosphate [cytosol]

63. D-alanine diffusion extracellular to periplasm
   D-alanine [extracellular space] <-> D-alanine [periplasm]

64. D-Alanine Transport via Proton Symport, periplasmatic
   D-alanine [periplasm] + H+ [periplasm] <-> D-alanine [cytosol] + H+ [cytosol]

65. L-alanine diffusion extracellular to periplasm
   L-alanine [extracellular space] <-> L-alanine [periplasm]

66. Transport of Alanine via Pat4, periplasmatic
   L-alanine [periplasm] <-> L-alanine [cytosol]

67. L-alanine transport in via proton symport, periplasmatic
   L-alanine [periplasm] + H+ [periplasm] -> L-alanine [cytosol] + H+ [cytosol]

68. Allantoin diffusion extracellular to periplasm
   Allantoin [extracellular space] <-> Allantoin [periplasm]

69. Allatoin transport in via proton symport, periplasmatic
   Allantoin [periplasm] + H+ [periplasm] <-> Allantoin [cytosol] + H+ [cytosol]

70. 7-Amino Nitrozepam diffusion extracellular to periplasm
   7-Amino Nitrozepam [extracellular space] <-> 7-Amino Nitrozepam [periplasm]

71. Arabinotriose diffusion extracellular to periplasm
   Arabinotriose [extracellular space] <-> Arabinotriose [periplasm]

72. L-arabinose diffusion extracellular to periplasm
   L-arabinose [extracellular space] <-> L-arabinose [periplasm]

73. L-arabinose transport via ABC system, periplasmatic, EC 3.6.3.17
   L-arabinose [periplasm] + ATP [cytosol] + H2O [cytosol] -> ADP [cytosol] + L-arabinose [cytosol] + H+ [cytosol] + phosphate [cytosol]

74. Arbutin diffusion extracellular to periplasm
   Arbutin [extracellular space] <-> Arbutin [periplasm]

75. arbutin transport via PEP:Pyr PTS, periplasmatic
   Arbutin [periplasm] + Phosphoenolpyruvate [cytosol] -> Arbutin 6-phosphate [cytosol] + Pyruvate [cytosol]

76. L-arginine diffusion extracellular to periplasm
   L-arginine [extracellular space] <-> L-arginine [periplasm]

77. Y+Lat2 Utilized Transport, periplasmatic
   L-arginine [periplasm] + Ornithine [cytosol] <-> L-arginine [cytosol] + Ornithine [periplasm]

78. ornithine transport via ABC system, periplasmatic, EC 3.6.3.21
   ATP [cytosol] + H2O [cytosol] + Ornithine [periplasm] -> ADP [cytosol] + H+ [cytosol] + Ornithine [cytosol] + phosphate [cytosol]

79. orntithine reversible transport in via proton symport, periplasmatic
   H+ [periplasm] + Ornithine [periplasm] <-> H+ [cytosol] + Ornithine [cytosol]

80. putrescine/ornithine antiporter, periplasmatic
   Ornithine [cytosol] + Putrescine [periplasm] <-> Ornithine [periplasm] + Putrescine [cytosol]

81. Ornithine diffusion extracellular to periplasm
   Ornithine [extracellular space] <-> Ornithine [periplasm]

82. L-aspartate diffusion extracellular to periplasm
   L-aspartate [extracellular space] <-> L-aspartate [periplasm]

83. L-aspartate transport via ABC system, periplasmatic, EC 3.6.3.21
   L-aspartate [periplasm] + ATP [cytosol] + H2O [cytosol] -> ADP [cytosol] + L-aspartate [cytosol] + H+ [cytosol] + phosphate [cytosol]

84. Aspartate transport via proton symport (2 H) irreversible, periplasmatic
   L-aspartate [periplasm] + 2 H+ [periplasm] -> L-aspartate [cytosol] + 2 H+ [cytosol]

85. L-asparate transport via proton symport (3 H), periplasmatic
   L-aspartate [periplasm] + 3 H+ [periplasm] -> L-aspartate [cytosol] + 3 H+ [cytosol]

86. (R)-3-hydroxybutyrate diffusion extracellular to periplasm
   (R)-3-hydroxybutyrate [extracellular space] <-> (R)-3-hydroxybutyrate [periplasm]

87. Transport of (R)-3-hydroxybutanoate [extraorganism-cytosol](passive), periplasmatic
   (R)-3-hydroxybutyrate [periplasm] <-> (R)-3-hydroxybutyrate [cytosol]

88. Benzamide transport via proton symport, periplasm
   Benzamide [periplasm] + H+ [periplasm] <-> Benzamide [cytosol] + H+ [cytosol]

89. beta-glucuronidase reaction product export Benzoate, periplasmatic
   benzoate [cytosol] -> benzoate [periplasm]

90. benzoate diffusion extracellular to periplasm
   benzoate [extracellular space] <-> benzoate [periplasm]

91. chenodeoxycholate diffusion extracellular to periplasm
   chenodeoxycholate [extracellular space] <-> chenodeoxycholate [periplasm]

92. calcium(2+) diffusion extracellular to periplasm, EC 3.6.3.8
   calcium(2+) [extracellular space] <-> calcium(2+) [periplasm]

93. Calcium transport via proton antiport, irreversible, periplasmatic
   calcium(2+) [periplasm] + H+ [cytosol] -> calcium(2+) [cytosol] + H+ [periplasm]

94. Cob(I)alamin diffusion extracellular to periplasm
   Cob(I)alamin [extracellular space] <-> Cob(I)alamin [periplasm]

95. Cob(1)alamin transport via ABC system, periplasmatic, EC 3.6.3.33
   ATP [cytosol] + Cob(I)alamin [periplasm] + H2O [cytosol] -> ADP [cytosol] + Cob(I)alamin [cytosol] + H+ [cytosol] + phosphate [cytosol]

96. Cobalamin secretion, periplasmatic
   Cob(I)alamin [cytosol] -> Cob(I)alamin [periplasm]

97. Cob(II)alamin diffusion extracellular to periplasm
   Cob(II)alamin [extracellular space] <-> Cob(II)alamin [periplasm]

98. Cob(II)alamin transport via ABC system, periplasmatic
   ATP [cytosol] + Cob(II)alamin [periplasm] + H2O [cytosol] -> ADP [cytosol] + Cob(II)alamin [cytosol] + H+ [cytosol] + phosphate [cytosol]

99. cadmium transport out via ABC system, periplasmatic
   ATP [cytosol] + Cadmium [cytosol] + H2O [cytosol] -> ADP [cytosol] + Cadmium [periplasm] + H+ [cytosol] + phosphate [cytosol]

100. Cadmium diffusion extracellular to periplasm
   Cadmium [extracellular space] <-> Cadmium [periplasm]

101. L-cysteinylglycine diffusion extracellular to periplasm
   L-cysteinylglycine [extracellular space] <-> L-cysteinylglycine [periplasm]

102. L-cysteinylglycine transport via ABC system, periplasmatic
   ATP [cytosol] + L-cysteinylglycine [periplasm] + H2O [cytosol] -> ADP [cytosol] + L-cysteinylglycine [cytosol] + H+ [cytosol] + phosphate [cytosol]

103. Chloramphenicol diffusion extracellular to periplasm
   Chloramphenicol [extracellular space] <-> Chloramphenicol [periplasm]

104. Cholate diffusion extracellular to periplasm
   Cholate [extracellular space] <-> Cholate [periplasm]

105. Citrate diffusion extracellular to periplasm
   Citrate [extracellular space] <-> Citrate [periplasm]

106. citrate transport in via proton symport, periplasmatic
   Citrate [periplasm] + H+ [periplasm] -> Citrate [cytosol] + H+ [cytosol]

107. Citrate transport via succinate antiport, periplasmatic
   Citrate [periplasm] + Succinate [cytosol] <-> Citrate [cytosol] + Succinate [periplasm]

108. succinate transport via proton symport (2 H), periplasmatic
   2 H+ [periplasm] + Succinate [periplasm] -> 2 H+ [cytosol] + Succinate [cytosol]

109. Succinate transport via diffusion, periplasmatic
   Succinate [cytosol] <-> Succinate [periplasm]

110. Succintate transport via proton symport (3 H), periplasmatic
   3 H+ [periplasm] + Succinate [periplasm] -> 3 H+ [cytosol] + Succinate [cytosol]

111. Succinate diffusion extracellular to periplasm
   Succinate [extracellular space] <-> Succinate [periplasm]

112. Chloride diffusion extracellular to periplasm
   Chloride [extracellular space] <-> Chloride [periplasm]

113. Major Facilitator(MFS) TCDB:2.A.1.14.6, periplasmatic
   Chloride [periplasm] <-> Chloride [cytosol]

114. carbon dioxide diffusion extracellular to periplasm
   CO2 [extracellular space] <-> CO2 [periplasm]

115. CO2 Transporter via Diffusion, periplasmatic
   CO2 [periplasm] <-> CO2 [cytosol]

116. Co2+ diffusion extracellular to periplasm
   Co2+ [extracellular space] <-> Co2+ [periplasm]

117. cobalt transport in/out via permease (no H+), periplasmatic
   Co2+ [cytosol] <-> Co2+ [periplasm]

118. L-Carnitine diffusion extracellular to periplasm
   L-Carnitine [extracellular space] <-> L-Carnitine [periplasm]

119. Carnitine/butyrobetaine antiporter, periplasmatic
   L-Carnitine [periplasm] + gamma-butyrobetaine [cytosol] <-> L-Carnitine [cytosol] + gamma-butyrobetaine [periplasm]

120. gamma-butyrobetaine diffusion extracellular to periplasm
   gamma-butyrobetaine [extracellular space] <-> gamma-butyrobetaine [periplasm]

121. cytosine diffusion extracellular to periplasm
   cytosine [extracellular space] <-> cytosine [periplasm]

122. cytosine transport in via proton symport, periplasmatic
   cytosine [periplasm] + H+ [periplasm] -> cytosine [cytosol] + H+ [cytosol]

123. crotonobetaine diffusion extracellular to periplasm
   crotonobetaine [extracellular space] <-> crotonobetaine [periplasm]

124. Crotonobetaine transport, periplasmatic
   crotonobetaine [cytosol] -> crotonobetaine [periplasm]

125. Cu2+ diffusion extracellular to periplasm
   Cu2+ [extracellular space] <-> Cu2+ [periplasm]

126. Copper transport via ABC system, periplasmatic
   ATP [cytosol] + Cu2+ [periplasm] + H2O [cytosol] -> ADP [cytosol] + Cu2+ [cytosol] + H+ [cytosol] + phosphate [cytosol]

127. Copper export via ATPase, periplasmatic
   ATP [cytosol] + Cu2+ [cytosol] + H2O [cytosol] -> ADP [cytosol] + Cu2+ [periplasm] + H+ [cytosol] + phosphate [cytosol]

128. L-cysteine diffusion extracellular to periplasm
   L-cysteine [extracellular space] <-> L-cysteine [periplasm]

129. L-cysteine reversible transport via proton symport, periplasmatic
   L-cysteine [periplasm] + H+ [periplasm] <-> L-cysteine [cytosol] + H+ [cytosol]

130. Clonazepam diffusion extracellular to periplasm
   Clonazepam [extracellular space] <-> Clonazepam [periplasm]

131. deoxycholic acid diffusion extracellular to periplasm
   deoxycholic acid [extracellular space] <-> deoxycholic acid [periplasm]

132. Gemcitabine diffusion extracellular to periplasm
   Gemcitabine [extracellular space] <-> Gemcitabine [periplasm]

133. Cytidine Deaminase (Gemcitabine), periplasmatic
   Gemcitabine + H2O + H+ -> 2,2-Difluorodeoxyuridine + Ammonium  (periplasm)

134. 2,2-Difluorodeoxyuridine diffusion extracellular to periplasm
   2,2-Difluorodeoxyuridine [extracellular space] <-> 2,2-Difluorodeoxyuridine [periplasm]

135. glycochenodeoxycholate diffusion extracellular to periplasm
   glycochenodeoxycholate [extracellular space] <-> glycochenodeoxycholate [periplasm]

136. Dimethyl sulfoxide diffusion extracellular to periplasm
   Dimethyl sulfoxide [extracellular space] <-> Dimethyl sulfoxide [periplasm]

137. Dimethyl sulfide diffusion extracellular to periplasm
   Dimethyl sulfide [extracellular space] <-> Dimethyl sulfide [periplasm]

138. 2-deoxy-D-ribose diffusion extracellular to periplasm
   2-deoxy-D-ribose [extracellular space] <-> 2-deoxy-D-ribose [periplasm]

139. Deoxyribose transport via ABC system, periplasmatic
   ATP [cytosol] + 2-deoxy-D-ribose [periplasm] + H2O [cytosol] -> ADP [cytosol] + 2-deoxy-D-ribose [cytosol] + H+ [cytosol] + phosphate [cytosol]

140. etha[c] diffusion extracellular to periplasm
   Ethanolamine [extracellular space] <-> Ethanolamine [periplasm]

141. Ethanolamine transport in via proton symport, periplasmatic
   Ethanolamine [periplasm] + H+ [periplasm] -> Ethanolamine [cytosol] + H+ [cytosol]

142. ethanol diffusion extracellular to periplasm
   Ethanol [extracellular space] <-> Ethanol [periplasm]

143. ethanol reversible transport via proton symport, periplasmatic
   Ethanol [periplasm] + H+ [periplasm] <-> Ethanol [cytosol] + H+ [cytosol]

144. 5-Fluorocytosine diffusion extracellular to periplasm
   5-Fluorocytosine [extracellular space] <-> 5-Fluorocytosine [periplasm]

145. 5-fluorocytosine transport via Faciliated Diffusion, periplasmatic
   5-Fluorocytosine [periplasm] <-> 5-Fluorocytosine [cytosol]

146. Fe2+ diffusion extracellular to periplasm
   Fe2+ [extracellular space] <-> Fe2+ [periplasm]

147. iron (II) transport via ABC system, periplasmatic
   ATP [cytosol] + Fe2+ [periplasm] + H2O [cytosol] -> ADP [cytosol] + Fe2+ [cytosol] + H+ [cytosol] + phosphate [cytosol]

148. Fe3+ diffusion extracellular to periplasm
   Fe3+ [extracellular space] <-> Fe3+ [periplasm]

149. iron (III) transport via ABC system, periplasmatic, EC 3.6.3.30
   ATP [cytosol] + Fe3+ [periplasm] + H2O [cytosol] -> ADP [cytosol] + Fe3+ [cytosol] + H+ [cytosol] + phosphate [cytosol]

150. Ferrichrome diffusion extracellular to periplasm
   Ferrichrome [extracellular space] <-> Ferrichrome [periplasm]

151. Ferrichrome transport via ABC module, periplasmatic, EC 3.6.3.34
   ATP [cytosol] + Ferrichrome [periplasm] + H2O [cytosol] -> ADP [cytosol] + Ferrichrome [cytosol] + H+ [cytosol] + phosphate [cytosol]

152. Formate diffusion extracellular to periplasm
   Formate [extracellular space] <-> Formate [periplasm]

153. formate transport in via proton symport, periplasmatic
   Formate [periplasm] + H+ [periplasm] <-> Formate [cytosol] + H+ [cytosol]

154. D-Fructose diffusion extracellular to periplasm
   D-Fructose [extracellular space] <-> D-Fructose [periplasm]

155. D-fructose transport via PEP:Pyr PTS, periplasmatic
   D-Fructose [periplasm] + Phosphoenolpyruvate [cytosol] -> D-Fructose 1-phosphate [cytosol] + Pyruvate [cytosol]

156. L-Fucose 1-phosphate diffusion extracellular to periplasm
   L-Fucose 1-phosphate [extracellular space] <-> L-Fucose 1-phosphate [periplasm]

157. Fucose 1-phosphate transport via phosphate antiport, periplasmatic
   L-Fucose 1-phosphate [periplasm] + 2 phosphate [cytosol] <-> L-Fucose 1-phosphate [cytosol] + 2 phosphate [periplasm]

158. L-fucose diffusion extracellular to periplasm
   L-fucose [extracellular space] <-> L-fucose [periplasm]

159. L-fucose transport via proton symport (2 per proton), periplasmatic
   2 L-fucose [periplasm] + H+ [periplasm] <-> 2 L-fucose [cytosol] + H+ [cytosol]

160. Fumarate diffusion extracellular to periplasm
   Fumarate [extracellular space] <-> Fumarate [periplasm]

161. Fumarate transport via proton symport (2 H), periplasmatic
   Fumarate [periplasm] + 2 H+ [periplasm] -> Fumarate [cytosol] + 2 H+ [cytosol]

162. fumarate reversible transport via symport, periplasmatic
   Fumarate [periplasm] + H+ [periplasm] <-> Fumarate [cytosol] + H+ [cytosol]

163. D-Glucose 6-phosphate diffusion extracellular to periplasm
   D-Glucose 6-phosphate [extracellular space] <-> D-Glucose 6-phosphate [periplasm]

164. Glucose-6-phosphate transport via phosphate antiport, periplasmatic
   D-Glucose 6-phosphate [periplasm] + 2 phosphate [cytosol] -> D-Glucose 6-phosphate [cytosol] + 2 phosphate [periplasm]

165. D-Galactonate diffusion extracellular to periplasm
   D-Galactonate [extracellular space] <-> D-Galactonate [periplasm]

166. D-galactonate transport via proton symport, reversible, periplasmatic
   D-Galactonate [periplasm] + H+ [periplasm] <-> D-Galactonate [cytosol] + H+ [cytosol]

167. D-Galactarate diffusion extracellular to periplasm
   D-Galactarate [extracellular space] <-> D-Galactarate [periplasm]

168. galactarate transport in via proton symport, periplasmatic
   D-Galactarate [periplasm] + H+ [periplasm] <-> D-Galactarate [cytosol] + H+ [cytosol]

169. galactitol diffusion extracellular to periplasm
   galactitol [extracellular space] <-> galactitol [periplasm]

170. Galactitol transport via PEP:Pyr PTS, periplasmatic
   galactitol [periplasm] + Phosphoenolpyruvate [cytosol] -> Galactitol 1-phosphate [cytosol] + Pyruvate [cytosol]

171. galacturonate transport in via proton symport, periplasmatic
   D-Galacturonate [cytosol] + H+ [cytosol] <-> D-Galacturonate [periplasm] + H+ [periplasm]

172. D-Galacturonate diffusion extracellular to periplasm
   D-Galacturonate [extracellular space] <-> D-Galacturonate [periplasm]

173. D-Galactose diffusion extracellular to periplasm
   D-Galactose [extracellular space] <-> D-Galactose [periplasm]

174. D-galactose transport via ABC system, periplasmatic, EC 3.6.3.17
   ATP [cytosol] + D-Galactose [periplasm] + H2O [cytosol] -> ADP [cytosol] + D-Galactose [cytosol] + H+ [cytosol] + phosphate [cytosol]

175. D-Galactose Transport via Proton Symport, periplasmatic
   D-Galactose [periplasm] + 2 H+ [periplasm] <-> D-Galactose [cytosol] + 2 H+ [cytosol]

176. D-Glucosamine diffusion extracellular to periplasm
   D-Glucosamine [extracellular space] <-> D-Glucosamine [periplasm]

177. D-glucosamine transport via PEP:Pyr PTS, periplasmatic
   D-Glucosamine [periplasm] + Phosphoenolpyruvate [cytosol] -> D-Glucosamine 6-phosphate [cytosol] + Pyruvate [cytosol]

178. glucosamine transport (proton symport), periplasmatic
   D-Glucosamine [periplasm] + H+ [periplasm] <-> D-Glucosamine [cytosol] + H+ [cytosol]

179. gamma-butyrobetaine transport, periplasmatic
   gamma-butyrobetaine [cytosol] -> gamma-butyrobetaine [periplasm]

180. glycolaldehyde diffusion extracellular to periplasm
   glycolaldehyde [extracellular space] <-> glycolaldehyde [periplasm]

181. Glycoaldehydye reversible transport, periplasmatic
   glycolaldehyde [periplasm] <-> glycolaldehyde [cytosol]

182. Glycocholate diffusion extracellular to periplasm
   glycocholate [extracellular space] <-> glycocholate [periplasm]

183. D-gluconate diffusion extracellular to periplasm
   D-gluconate [extracellular space] <-> D-gluconate [periplasm]

184. D-gluconate transport via proton symport, reversible, periplasmatic
   D-gluconate [periplasm] + H+ [periplasm] <-> D-gluconate [cytosol] + H+ [cytosol]

185. D-glucarate(2-) diffusion extracellular to periplasm
   D-glucarate(2-) [extracellular space] <-> D-glucarate(2-) [periplasm]

186. glucarate transport in via proton symport, periplasmatic
   D-glucarate(2-) [periplasm] + H+ [periplasm] <-> D-glucarate(2-) [cytosol] + H+ [cytosol]

187. D-glucuronate diffusion extracellular to periplasm
   D-glucuronate [extracellular space] <-> D-glucuronate [periplasm]

188. glucuronate transport in via proton symport, periplasmatic
   D-glucuronate [periplasm] + H+ [periplasm] <-> D-glucuronate [cytosol] + H+ [cytosol]

189. D-glucose diffusion extracellular to periplasm
   D-glucose [extracellular space] <-> D-glucose [periplasm]

190. D-glucose transport via ABC system, periplasmatic, EC 3.6.3.17
   ATP [cytosol] + D-glucose [periplasm] + H2O [cytosol] -> ADP [cytosol] + D-glucose [cytosol] + H+ [cytosol] + phosphate [cytosol]

191. D-glucose transport via PEP:Pyr PTS, periplasmatic
   D-glucose [periplasm] + Phosphoenolpyruvate [cytosol] -> D-Glucose 6-phosphate [cytosol] + Pyruvate [cytosol]

192. D-glucose transport in via proton symport, periplasmatic
   D-glucose [periplasm] + H+ [periplasm] -> D-glucose [cytosol] + H+ [cytosol]

193. L-glutamine diffusion extracellular to periplasm
   L-glutamine [extracellular space] <-> L-glutamine [periplasm]

194. L-glutamine transport via ABC system, periplasmatic, EC 3.6.3.21
   ATP [cytosol] + L-glutamine [periplasm] + H2O [cytosol] -> ADP [cytosol] + L-glutamine [cytosol] + H+ [cytosol] + phosphate [cytosol]

195. L-glutamate diffusion extracellular to periplasm
   L-glutamate [extracellular space] <-> L-glutamate [periplasm]

196. L-glutamate transport via ABC system, periplasmatic, EC 3.6.3.21
   ATP [cytosol] + L-glutamate [periplasm] + H2O [cytosol] -> ADP [cytosol] + L-glutamate [cytosol] + H+ [cytosol] + phosphate [cytosol]

197. L-glutamate transport via proton symport, reversible, periplasmatic
   L-glutamate [periplasm] + H+ [periplasm] <-> L-glutamate [cytosol] + H+ [cytosol]

198. Major Facilitator (Mfs) Tcdb:2.A.18.6.3, periplasmatic
   L-glutamate [periplasm] + Sodium [periplasm] -> L-glutamate [cytosol] + Sodium [cytosol]

199. Glycyl-L-asparagine diffusion extracellular to periplasm
   Glycyl-L-asparagine [extracellular space] <-> Glycyl-L-asparagine [periplasm]

200. Glycyl-L-asparagine transport via ABC system, periplasmatic
   ATP [cytosol] + Glycyl-L-asparagine [periplasm] + H2O [cytosol] -> ADP [cytosol] + Glycyl-L-asparagine [cytosol] + H+ [cytosol] + phosphate [cytosol]

201. Glycyl-L-aspartate diffusion extracellular to periplasm
   Glycyl-L-aspartate [extracellular space] <-> Glycyl-L-aspartate [periplasm]

202. Glycyl-L-aspartate transport via ABC system, periplasmatic
   ATP [cytosol] + Glycyl-L-aspartate [periplasm] + H2O [cytosol] -> ADP [cytosol] + Glycyl-L-aspartate [cytosol] + H+ [cytosol] + phosphate [cytosol]

203. glycine betaine diffusion extracellular to periplasm
   glycine betaine [extracellular space] <-> glycine betaine [periplasm]

204. Glycine betaine transport via ABC system, periplasmatic
   ATP [cytosol] + glycine betaine [periplasm] + H2O [cytosol] -> ADP [cytosol] + glycine betaine [cytosol] + H+ [cytosol] + phosphate [cytosol]

205. Glycerol 3-phosphate diffusion extracellular to periplasm
   Glycerol 3-phosphate [extracellular space] <-> Glycerol 3-phosphate [periplasm]

Subsystem: Transport, periplasmatic